AGORA2 Salmonella enterica subsp enterica serovar Agona str 31 H 09: Aminobenzoate degradation
Organism: Salmonella enterica subsp enterica serovar Agona str 31 H 09
9 reactions and 11 genes.

1. 4 hydroxybenzoate carboxy lyase phenol forming
   4-hydroxybenzoate + H+ <=> CO2 + Phenol  (cytosol)
   Genes: SA31_RS12650
   MetaNetX MNXR7063

2. Aryl dialkyl phosphate hydrolase
   Aryl dialkyl phosphate + H2O <=> Dialkyl phosphate + H+ + Phenol  (cytosol)
   Genes: WP_001079739.1 or SA31_RS10850

3. 4-Nitrophenyl phosphate phosphohydrolase, EC 3.1.3.1, 3.1.3.2, 3.1.3.41
   4-nitrophenyl phosphate(2-) + H2O => H+ + phosphate + 4-Hydroxynitrobenzene, p-Nitrophenol  (cytosol)
   Genes: WP_000217910.1 or WP_000985574.1
   MetaNetX MNXR6332

4. ATP:anthranilate N-adenylyltransferase
   anthranilate + ATP <=> N-Adenylylanthranilate + Diphosphate  (cytosol)
   Genes: SA31_RS26340

5. 4-aminobenzoate,NADPH:oxygen oxidoreductase (1-hydroxylating, decarboxylating)
   4-Aminobenzoate + 2 H+ + NADPH + O2 => 4-Aminophenol + CO2 + H2O + NADP+  (cytosol)
   Genes: SA31_RS19780

6. 4-aminobenzoate,NADH:oxygen oxidoreductase (1-hydroxylating, decarboxylating)
   4-Aminobenzoate + 2 H+ + NADH + O2 => 4-Aminophenol + CO2 + H2O + NAD+  (cytosol)
   Genes: SA31_RS19780

7. Acylamide aminohydrolase, EC 3.5.1.4
   Benzamide + H2O => benzoate + Ammonium  (cytosol)
   Genes: SA31_RS25865
   MetaNetX MNXR93869

8. Dihydrophloroglucinol hydrolase
   Dihydrophloroglucinol + H2O <=> 3-Hydroxy-5-oxohexanoate + H+  (cytosol)
   Genes: WP_001098923.1 or SA31_RS21910

9. Mandelonitrile benzaldehyde-lyase
   Benzaldehyde cyanohydrin <=> Benzaldehyde + hydrogen cyanide  (cytosol)
   Genes: WP_001186148.1